Nicotinate and nicotinamide metabolism in Saccharomyces cerevisiae S288C
Subsystem of The Consensus Genome-Scale Metabolic Model of Yeast (hongzhonglu/digital_cell_course), a genome-scale metabolic model of Saccharomyces cerevisiae S288C. It holds 7 reactions and 12 genes.

- H2O + NAD => ADP-ribose + H+ + nicotinamide in the nucleus. NAD nucleosidase nuclear (EC 3.5.1.-), encoded by SIR2 [YDL042C] or HST4 [YDR191W] or HST1 [YOL068C] or HST3 [YOR025W] or HST2 [YPL015C]. PMID 17482543.
- ATP + NADH => ADP + H+ + NADPH in the cytoplasm. NADH kinase (EC 2.7.1.23, 2.7.1.86), encoded by YEF1 [YEL041W] or UTR1 [YJR049C]. PMID 15978040.
- H2O + nicotinamide => ammonium + nicotinate in the cytoplasm. nicotinamidase (EC 3.5.1.19), encoded by PNC1 [YGL037C].
- 2 H+ + PRPP + quinolinate => CO2 + diphosphate + nicotinic acid D-ribonucleotide in the cytoplasm. nicotinate-nucleotide diphosphorylase (carboxylating) (EC 2.4.2.19), encoded by BNA6 [YFR047C].
- ATP + H+ + nicotinic acid D-ribonucleotide => deamido-NAD(+) + diphosphate in the cytoplasm. nicotinate-nucleotide adenylyltransferase (EC 2.7.7.1, 2.7.7.18), encoded by NMA2 [YGR010W] or NMA1 [YLR328W]. PMID 15078171.
- ATP + deamido-NAD(+) + H2O + L-glutamine => AMP + diphosphate + H+ + L-glutamate + NAD in the cytoplasm. NAD synthase (EC 6.3.5.1), encoded by QNS1 [YHR074W]. PMID 12771147.
- 2 H+ + PRPP + quinolinate => CO2 + diphosphate + nicotinic acid D-ribonucleotide in the mitochondrion. nicotinate-nucleotide diphosphorylase (carboxylating) (EC 2.4.2.19), encoded by BNA6 [YFR047C].

Genes: SIR2, HST4, HST1, HST3, HST2, QNS1, YEF1, UTR1, PNC1, NMA2, NMA1, BNA6